Fructose and mannose metabolism in Mycobacterium bovis (strain ATCC BAA-935 / AF2122/97)
Subsystem of Path2Models BMID000000140777, a genome-scale metabolic model of Mycobacterium bovis (strain ATCC BAA-935 / AF2122/97). It holds 15 reactions and 14 genes.
The model assigns no subsystems; reactions are grouped by the KEGG pathway of their KEGG reaction, so a group may be only a fragment of its pathway. Arrows are two-way because the pipeline did not curate directions.

- D-fructofuranose 1,6-bisphosphate(4-) ⇌ D-glyceraldehyde 3-phosphate + glycerone phosphate in the intracellular. D-fructose-1,6-bisphosphate D-glyceraldehyde-3-phosphate-lyase (glycerone-phosphate-forming) (EC 4.1.2.13), encoded by Mb0370c.
- glycerone phosphate ⇌ D-glyceraldehyde 3-phosphate in the intracellular. D-glyceraldehyde-3-phosphate aldose-ketose-isomerase (EC 5.3.1.1), encoded by Mb1473.
- D-glyceraldehyde + glycerone phosphate ⇌ D-fructofuranose 1-phosphate(2-) in the intracellular. D-Fructose 1-phosphate D-glyceraldehyde-3-phosphate-lyase (EC 4.1.2.13), encoded by Mb0370c.
- (S)-lactaldehyde + glycerone phosphate ⇌ L-fuculose 1-phosphate(2-) in the intracellular. L-Fuculose-1-phosphate lactaldehyde-lyase (EC 4.1.2.17), encoded by Mb0748c.
- H(+) + D-fructofuranose 1,6-bisphosphate(4-) + ADP ⇌ ATP + beta-D-fructofuranose 6-phosphate(2-) in the intracellular. ATP:D-fructose-6-phosphate 1-phosphotransferase (EC 2.7.1.11), encoded by Mb2054c or Mb3035c or Mb1129c.
- H2O + D-fructofuranose 1,6-bisphosphate(4-) ⇌ beta-D-fructofuranose 6-phosphate(2-) + phosphate in the intracellular. D-Fructose-1,6-bisphosphate 1-phosphohydrolase (EC 3.1.3.11), encoded by Mb1129c or Mb2054c or Mb3035c.
- beta-D-fructofuranose 6-phosphate(2-) ⇌ D-mannopyranose 6-phosphate(2-) in the intracellular. D-mannose-6-phosphate aldose-ketose-isomerase (EC 5.3.1.8), encoded by Mb3283c.
- alpha-D-mannose 1-phosphate(2-) ⇌ D-mannopyranose 6-phosphate(2-) in the intracellular. D-mannose 6-phosphate 1,6-phosphomutase (EC 5.4.2.8), encoded by Mb3285c or Mb3336.
- H(+) + D-fructofuranose 1,6-bisphosphate(4-) + phosphate ⇌ diphosphate(3-) + beta-D-fructofuranose 6-phosphate(2-) in the intracellular. diphosphate:D-fructose-6-phosphate 1-phosphotransferase (EC 2.7.1.90), encoded by Mb1129c or Mb2054c or Mb3035c.
- H(+) + GTP + alpha-D-mannose 1-phosphate(2-) ⇌ diphosphate(3-) + GDP-alpha-D-mannose in the intracellular. GTP:alpha-D-mannose-1-phosphate guanylyltransferase (EC 2.7.7.13), encoded by Mb3292c.
- GDP(2-) + 1,4-beta-D-Mannan ⇌ 1,4-beta-D-Mannan + GDP-alpha-D-mannose in the intracellular. GDPmannose:mannan 1,4-beta-D-mannosyltransferase (EC 2.4.1.-), encoded by Mb0553 or Mb2982c.
- H2O + GDP-4-dehydro-6-deoxy-alpha-D-mannose(2-) ⇌ GDP-alpha-D-mannose in the intracellular. GDP-mannose 4,6-hydro-lyase (GDP-4-dehydro-6-deoxy-D-mannose-forming) (EC 4.2.1.47), encoded by Mb0116.
- mannan + GDP-alpha-D-mannose ⇌ mannan + GDP(2-) in the intracellular. R00887 (EC 2.4.1.-), encoded by Mb0553 or Mb2982c.
- H(+) + GDP-alpha-D-mannose + phosphate ⇌ H(+) + GDP(2-) + alpha-D-mannose 1-phosphate(2-) in the intracellular. GDP:D-mannose-1-phosphate guanylyltransferase (EC 2.7.7.22), encoded by Mb3292c.
- H2O + beta-D-fructofuranose 2-phosphate(2-) ⇌ beta-D-fructofuranose + phosphate in the intracellular. D-Fructose 2-phosphate phosphatase (EC 3.1.3.-), encoded by Mb3140.